# Sulfur relay system - Hyphomicrobium sp. 1Nfss2.1
KEGG pathway hyph04122
Organism: Hyphomicrobium sp. 1Nfss2.1 (Prokaryotes > Bacteria > Alphaproteobacteria > Hyphomicrobium)
The steps and any description are KEGG's general ones. This genome's genes are matched to them by orthology.
Only part of this genome's gene assignments is listed here.
Class: Genetic Information Processing > Folding, sorting and degradation

## Interactions and regulation (reference wiring, genes placed by orthology)
  nifS activates ttuC.

## Genes
  HNF_1886: sulfur carrier protein [K03154]
  moaE (HNF_3381): molybdopterin synthase catalytic subunit [K03635; EC 2.8.1.12]
  moaC (HNF_0778): cyclic pyranopterin monophosphate synthase [K03637; EC 4.6.1.17]
  moaB (HNF_3096): molybdopterin adenylyltransferase [K03638; EC 2.7.7.75]
  moaA (HNF_1173): GTP 3',8-cyclase [K03639; EC 4.1.99.22]
  moaA (HNF_2097): GTP 3',8-cyclase [K03639; EC 4.1.99.22]
  nifS (HNF_1354): cysteine desulfurase [K04487; EC 2.8.1.7]
  ttuC (HNF_2220): molybdopterin-synthase adenylyltransferase [K21029; EC 2.7.7.80]
